One subsystem of Path2Models BMID000000140708, a genome-scale metabolic model of Brachybacterium faecium (strain ATCC 43885 / DSM 4810 / NCIB 9860): 27 reactions and 45 genes.
The model assigns no subsystems; reactions are grouped by the KEGG pathway of their KEGG reaction, so a group may be only a fragment of its pathway. Arrows are two-way because the pipeline did not curate directions.

1. D-fructose-1,6-bisphosphate D-glyceraldehyde-3-phosphate-lyase (glycerone-phosphate-forming), EC 4.1.2.13
   D-fructofuranose 1,6-bisphosphate(4-) <-> D-glyceraldehyde 3-phosphate + glycerone phosphate  (intracellular)
   Genes: Bfae_25740 or MetaCyc_GH3P_2568_MONOMER
   KEGG R01068, R01070

2. 2-dehydro-3-deoxy-D-gluconate-6-phosphate D-glyceraldehyde-3-phosphate-lyase, EC 4.1.2.-, 4.1.2.14
   pyruvate + D-glyceraldehyde 3-phosphate <-> 2-dehydro-3-deoxy-6-phosphonato-D-gluconate(3-)  (intracellular)
   Genes: Bfae_01450
   KEGG R05605

3. ATP:2-dehydro-3-deoxy-D-gluconate 6-phosphotransferase, EC 2.7.1.45
   H(+) + 2-dehydro-3-deoxy-6-phosphonato-D-gluconate(3-) + ADP <-> ATP + 2-dehydro-3-deoxy-D-gluconate  (intracellular)
   Genes: Bfae_01440
   KEGG R01541

4. 2-deoxy-D-ribose-5-phosphate acetaldehyde-lyase (D-glyceraldehyde-3-phosphate-forming), EC 4.1.2.4
   D-glyceraldehyde 3-phosphate + acetaldehyde <-> 2-deoxy-D-ribofuranose 5-phosphate(2-)  (intracellular)
   Genes: Bfae_21200 or MetaCyc_GH3P_2115_MONOMER
   KEGG R01066

5. R02750, EC 2.7.1.15
   H(+) + 2-deoxy-D-ribofuranose 5-phosphate(2-) + ADP <-> ATP + Deoxyribose  (intracellular)
   Genes: Bfae_05890
   KEGG R02750

6. 2-deoxy-D-ribose 1-phosphate 1,5-phosphomutase, EC 5.4.2.7
   2-deoxy-alpha-D-ribose 1-phosphate(2-) <-> 2-deoxy-D-ribofuranose 5-phosphate(2-)  (intracellular)
   Genes: MetaCyc_GH3P_2114_MONOMER
   KEGG R02749

7. Sedoheptulose-7-phosphate:D-glyceraldehyde-3-phosphate glycolaldehyde transferase, EC 2.2.1.1
   sedoheptulose 7-phosphate(2-) + D-glyceraldehyde 3-phosphate <-> D-xylulose 5-phosphate(2-) + D-ribose 5-phosphate  (intracellular)
   Genes: Bfae_15270 or Bfae_17580 or MetaCyc_GH3P_1523_MONOMER or MetaCyc_GH3P_1753_MONOMER
   KEGG R01641

8. ATP:D-ribose-5-phosphate diphosphotransferase, EC 2.7.6.1
   H(+) + AMP + 5-phosphoribosyl diphosphate <-> ATP + D-ribose 5-phosphate  (intracellular)
   Genes: Bfae_13390 or MetaCyc_GH3P_1335_MONOMER
   KEGG R01049

9. ATP:D-ribose 5-phosphotransferase, EC 2.7.1.15
   H(+) + ADP + D-ribose 5-phosphate <-> ATP + beta-D-ribose  (intracellular)
   Genes: Bfae_05890
   KEGG R01051

10. D-ribose-5-phosphate aldose-ketose-isomerase, EC 5.3.1.20, 5.3.1.6
   D-ribulose 5-phosphate(2-) <-> D-ribose 5-phosphate  (intracellular)
   Genes: Bfae_00530 or Bfae_11660 or Bfae_29800 or MetaCyc_GH3P_52_MONOMER or MetaCyc_GH3P_1163_MONOMER or MetaCyc_GH3P_2974_MONOMER
   KEGG R01056

11. D-Ribose 1,5-phosphomutase, EC 5.4.2.2, 5.4.2.7
   alpha-D-ribose 1-phosphate(2-) <-> D-ribose 5-phosphate  (intracellular)
   Genes: Bfae_07370
   KEGG R01057

12. D-Ribulose-5-phosphate 3-epimerase, EC 5.1.3.1
   D-xylulose 5-phosphate(2-) <-> D-ribulose 5-phosphate(2-)  (intracellular)
   Genes: Bfae_16110 or MetaCyc_GH3P_1606_MONOMER
   KEGG R01529

13. 6-phospho-D-gluconate:NADP+ 2-oxidoreductase (decarboxylating), EC 1.1.1.-, 1.1.1.44
   CO(2) + D-ribulose 5-phosphate(2-) + NADPH <-> 6-phosphonatooxy-D-gluconate + NADP(+)  (intracellular)
   Genes: Bfae_07950 or MetaCyc_GH3P_792_MONOMER
   KEGG R01528

14. ATP:D-Gluconate 6-phosphotransferase, EC 2.7.1.12
   H(+) + 6-phosphonatooxy-D-gluconate + ADP <-> ATP + D-gluconate  (intracellular)
   Genes: Bfae_31020
   KEGG R01737

15. D-gluconate:NADP+ 2-oxidoreductase, EC 1.1.1.215
   H(+) + 2-dehydro-D-gluconate + NADPH <-> D-gluconate + NADP(+)  (intracellular)
   Genes: MetaCyc_GH3P_1873_MONOMER
   KEGG R01739

16. D-Glucono-1,5-lactone lactonohydrolase, EC 3.1.1.17
   H2O + D-glucono-1,5-lactone <-> H(+) + D-gluconate  (intracellular)
   Genes: MetaCyc_GH3P_2984_MONOMER
   KEGG R01519

17. D-glucose-6-phosphate:NADP+ 1-oxidoreductase, EC 1.1.1.49
   H(+) + 6-O-phosphono-D-glucono-1,5-lactone + NADPH <-> NADP(+) + beta-D-glucose 6-phosphate(2-)  (intracellular)
   Genes: Bfae_15250 or MetaCyc_GH3P_1521_MONOMER
   KEGG R00835, R02736

18. alpha-D-Glucose 6-phosphate ketol-isomerase, EC 5.1.3.15, 5.3.1.9
   alpha-D-glucose 6-phosphate(2-) <-> beta-D-glucose 6-phosphate(2-)  (intracellular)
   Genes: Bfae_11040 or Bfae_14410
   KEGG R02739

19. 6-Phospho-D-glucono-1,5-lactone lactonohydrolase, EC 3.1.1.31
   H2O + 6-O-phosphono-D-glucono-1,5-lactone <-> H(+) + 6-phosphonatooxy-D-gluconate  (intracellular)
   Genes: MetaCyc_GH3P_1520_MONOMER
   KEGG R02035

20. D-Fructose 6-phosphate:D-glyceraldehyde-3-phosphate glycolaldehyde transferase, EC 2.2.1.1
   D-xylulose 5-phosphate(2-) + D-erythrose 4-phosphate(2-) <-> D-glyceraldehyde 3-phosphate + beta-D-fructofuranose 6-phosphate(2-)  (intracellular)
   Genes: Bfae_15270 or Bfae_17580 or MetaCyc_GH3P_1523_MONOMER or MetaCyc_GH3P_1753_MONOMER
   KEGG R01067, R01830

21. sedoheptulose-7-phosphate:D-glyceraldehyde-3-phosphate glyceronetransferase, EC 2.2.1.2
   D-erythrose 4-phosphate(2-) + beta-D-fructofuranose 6-phosphate(2-) <-> sedoheptulose 7-phosphate(2-) + D-glyceraldehyde 3-phosphate  (intracellular)
   Genes: Bfae_15260 or MetaCyc_GH3P_1522_MONOMER
   KEGG R01827, R08575

22. D-Xylulose 5-phosphate D-glyceraldehyde-3-phosphate-lyase (adding phosphate; acetyl-phosphate-forming), EC 4.1.2.22, 4.1.2.9
   H2O + acetyl phosphate(2-) + D-glyceraldehyde 3-phosphate <-> D-xylulose 5-phosphate(2-) + phosphate  (intracellular)
   Genes: Bfae_22210 or MetaCyc_GH3P_2216_MONOMER
   KEGG R01621

23. ATP:D-fructose-6-phosphate 1-phosphotransferase, EC 2.7.1.11
   H(+) + D-fructofuranose 1,6-bisphosphate(4-) + ADP <-> ATP + beta-D-fructofuranose 6-phosphate(2-)  (intracellular)
   Genes: Bfae_11020 or Bfae_01960 or MetaCyc_GH3P_1099_MONOMER
   KEGG R00756, R04779

24. D-Fructose-1,6-bisphosphate 1-phosphohydrolase, EC 3.1.3.11
   H2O + D-fructofuranose 1,6-bisphosphate(4-) <-> beta-D-fructofuranose 6-phosphate(2-) + phosphate  (intracellular)
   Genes: Bfae_01960 or Bfae_11020 or MetaCyc_GH3P_193_MONOMER or MetaCyc_GH3P_1311_MONOMER
   KEGG R00762, R04780

25. alpha-D-Glucose 6-phosphate ketol-isomerase, EC 5.3.1.9
   beta-D-fructofuranose 6-phosphate(2-) <-> alpha-D-glucose 6-phosphate(2-)  (intracellular)
   Genes: Bfae_11040 or MetaCyc_GH3P_1101_MONOMER
   KEGG R02740

26. ADP:D-fructose-6-phosphate 1-phosphotransferase, EC 2.7.1.146
   H(+) + AMP + D-fructofuranose 1,6-bisphosphate(4-) <-> ADP + beta-D-fructofuranose 6-phosphate(2-)  (intracellular)
   Genes: Bfae_01960 or Bfae_11020
   KEGG R05805, R09084

27. ATP:(R)-glycerate 2-phosphotransferase, EC 2.7.1.165, 2.7.1.31
   H(+) + 2-phospho-D-glycerate + ADP <-> D-glycerate + ATP  (intracellular)
   Genes: MetaCyc_GH3P_811_MONOMER or MetaCyc_GH3P_2030_MONOMER
   KEGG R08572

Subsystem: Pentose phosphate pathway